Alternate Carbon and Nitrogen source, Dipeptide Metabolism in an organism or community that the file does not name
Subsystem of SRR9220223.asm1 (Gibbons-Lab/2021_microbiome_course_data), a genome-scale metabolic model of an organism or community that the file does not name. It holds 14 reactions and 2 genes.
The model file names no subsystems; reactions are grouped by the subsystem or pathway that their identifiers have in BiGG, VMH, KEGG or MetaCyc, so a group may be only a fragment of its pathway.

1. 1 Pyrroline 2 carboxylate cyclation (1P2CBXLCYCL)
   5-Amino-2-oxopentanoate <-> 1-Pyrroline-2-carboxylate + H2O + H+  (cytosol)
   Genes: none (spontaneous)

2. Aminopeptidase  Ala His (AMPTASEAH)
   L alaninylhistidine + H2O -> L-Alanine + L-Histidine  (cytosol)
   Genes: k141_23_24 or k141_308_9

3. Aminopeptidase  Ala Leu (AMPTASEAL)
   L alaninylleucine + H2O -> L-Alanine + L-Leucine  (cytosol)
   Genes: k141_23_24 or k141_308_9

4. Hydrolysis of Leucylleucine in the small intestine for cellular uptake (LEULEULAPc), EC 3.4.13
   H2O + Leucylleucine <-> 2 L-Leucine  (cytosol)
   Genes: k141_23_24 or k141_308_9

5. Aminopeptidase  Ala Thr (AMPTASEAT)
   L alaninylthreonine + H2O -> L-Alanine + L-Threonine  (cytosol)
   Genes: k141_23_24 or k141_308_9

6. Aminopeptidase  Ala Trp (AMPTASEATRP)
   L alaninyltryptophan + H2O -> L-Alanine + L-Tryptophan  (cytosol)
   Genes: k141_23_24 or k141_308_9

7. Aminopeptidase  Gly Gln (AMPTASEGGLN)
   L glycinylglutamine + H2O -> L-Glutamine + Glycine  (cytosol)
   Genes: k141_23_24 or k141_308_9

8. Aminopeptidase  Gly Glu (AMPTASEGGLU)
   L glycinylglutamate + H2O -> L-Glutamate + Glycine  (cytosol)
   Genes: k141_23_24 or k141_308_9

9. Aminopeptidase  Gly Met (AMPTASEGM)
   L Glycinylmethionine + H2O -> Glycine + L-Methionine  (cytosol)
   Genes: k141_23_24 or k141_308_9

10. Aminopeptidase  Gly Ser (AMPTASEGS)
   L glycinylserine + H2O -> Glycine + L-Serine  (cytosol)
   Genes: k141_23_24 or k141_308_9

11. Aminopeptidase  His Gly (AMPTASEHG)
   H2O + L histidinylglycine -> Glycine + L-Histidine  (cytosol)
   Genes: k141_23_24 or k141_308_9

12. Aminopeptidase  His His (AMPTASEHH)
   H2O + L histidinylhistidine -> 2 L-Histidine  (cytosol)
   Genes: k141_23_24 or k141_308_9

13. Hydrolysis of glycylycine for uptake (GLYGLYCNc)
   Glycylglycine + H2O -> 2 Glycine  (cytosol)
   Genes: k141_23_24 or k141_308_9

14. Hydrolysis of glycylphenylalanine (GLYPHEHYc), EC 3.4.11.2
   Glycylphenylalanine + H2O -> Glycine + L-Phenylalanine  (cytosol)
   Genes: k141_23_24 or k141_308_9